A KEGG organism pathway
Organism: Bacillus sp. X1(2014) (Prokaryotes > Bacteria > Bacilli > Bacillus)
Genes are placed on KEGG's reference pathway by orthology. The organism may not use every step.

Reaction sequence 1:
(1) L-Glutamate => N-Acetyl-L-glutamate. Acetyl-CoA + L-Glutamate <=> CoA + N-Acetyl-L-glutamate (R00259, EC 2.3.1.1). Catalysed by glutamate N-acetyltransferase / amino-acid N-acetyltransferase: HW35_14130.
(2) N-Acetyl-L-glutamate => N-Acetyl-L-glutamate 5-phosphate. ATP + N-Acetyl-L-glutamate <=> ADP + N-Acetyl-L-glutamate 5-phosphate (R02649, EC 2.7.2.8). Catalysed by acetylglutamate kinase: HW35_14135.
(3) N-Acetyl-L-glutamate 5-phosphate => N-Acetyl-L-glutamate 5-semialdehyde. N-Acetyl-L-glutamate 5-semialdehyde + Orthophosphate + NADP+ <=> N-Acetyl-L-glutamate 5-phosphate + NADPH + H+ (R03443, EC 1.2.1.38). Catalysed by N-acetyl-gamma-glutamyl-phosphate reductase: argC (HW35_14125).
(4) N-Acetyl-L-glutamate 5-semialdehyde => N-Acetylornithine. N-Acetylornithine + 2-Oxoglutarate <=> N-Acetyl-L-glutamate 5-semialdehyde + L-Glutamate (R02283, EC 2.6.1.11). Catalysed by acetylornithine/N-succinyldiaminopimelate aminotransferase: HW35_14140.
(5) N-Acetylornithine => L-Ornithine. N-Acetylornithine + H2O <=> Acetate + L-Ornithine (R00669, EC 3.5.1.16). Catalysed by acetylornithine deacetylase: HW35_02730. Alternatively: N-Acetylornithine + L-Glutamate <=> L-Ornithine + N-Acetyl-L-glutamate (R02282, EC 2.3.1.35). Catalysed by glutamate N-acetyltransferase / amino-acid N-acetyltransferase: HW35_14130.

Reaction sequence 2:
(1) Carbamoyl phosphate + L-Ornithine => L-Citrulline. Carbamoyl phosphate + L-Ornithine <=> Orthophosphate + L-Citrulline (R01398, EC 2.1.3.3). Catalysed by ornithine carbamoyltransferase: HW35_14155.
(2) L-Citrulline + L-Aspartate => N-(L-Arginino)succinate. ATP + L-Citrulline + L-Aspartate <=> AMP + Diphosphate + N-(L-Arginino)succinate (R01954, EC 6.3.4.5). Catalysed by argininosuccinate synthase: HW35_14160.
(3) N-(L-Arginino)succinate => L-Arginine + Fumarate. N-(L-Arginino)succinate <=> Fumarate + L-Arginine (R01086, EC 4.3.2.1). Catalysed by argininosuccinate lyase: HW35_14165.

Reaction sequence 3 (genes listed for only part of it):
(1) Ammonia => L-Glutamine. ATP + L-Glutamate + Ammonia <=> ADP + Orthophosphate + L-Glutamine (R00253, EC 6.3.1.2). Catalysed by glutamine synthetase: HW35_17175.
(2) L-Glutamine => Carbamoyl phosphate. 2 ATP + L-Glutamine + HCO3- + H2O <=> 2 ADP + Orthophosphate + L-Glutamate + Carbamoyl phosphate (R00575, EC 6.3.5.5). Catalysed by carbamoyl-phosphate synthase large subunit: HW35_14150, HW35_16485; carbamoyl-phosphate synthase small subunit: HW35_14145, HW35_16480.
(3) Carbamoyl phosphate => L-Citrulline. Reaction R01398 (HW35_14155), as in step 1 of reaction sequence 2.
(4) L-Citrulline => N-(L-Arginino)succinate. Reaction R01954 (HW35_14160), as in step 2 of reaction sequence 2.
(5) N-(L-Arginino)succinate => L-Arginine. Reaction R01086 (HW35_14165), as in step 3 of reaction sequence 2.
(6) L-Arginine => CO2 + Ammonia. Reaction R13308. No gene is listed for this step.

Further reactions:
* N-Acetyl-L-citrulline => L-Citrulline. N-Acetyl-L-citrulline + H2O <=> Acetate + L-Citrulline (R09107, EC 3.5.1.16). Catalysed by acetylornithine deacetylase: HW35_02730.
* L-Arginine => L-Ornithine + Urea. L-Arginine + H2O <=> L-Ornithine + Urea (R00551, EC 3.5.3.1). Catalysed by arginase: HW35_11060.
* L-Glutamate <=> Ammonia. L-Glutamate + NAD+ + H2O <=> 2-Oxoglutarate + Ammonia + NADH + H+ (R00243, EC 1.4.1.2). Catalysed by glutamate dehydrogenase: HW35_03475, HW35_01095.
* L-Glutamate <=> Ammonia. L-Glutamate + NADP+ + H2O <=> 2-Oxoglutarate + Ammonia + NADPH + H+ (R00248, EC 1.4.1.4). Catalysed by glutamate dehydrogenase (NADP+): HW35_09585.
* L-Glutamine => Ammonia. L-Glutamine + H2O <=> L-Glutamate + Ammonia (R00256, EC 3.5.1.2, 6.3.5.5). Catalysed by glutaminase: HW35_14075; carbamoyl-phosphate synthase large subunit: HW35_14150, HW35_16485; carbamoyl-phosphate synthase small subunit: HW35_14145, HW35_16480; phosphoribosylformylglycinamidine synthase subunit PurQ / glutaminase: HW35_11705.
* 2-Oxoglutarate => L-Glutamate. L-Aspartate + 2-Oxoglutarate <=> Oxaloacetate + L-Glutamate (R00355, EC 2.6.1.1). Catalysed by aspartate aminotransferase: HW35_03185.

The pathway described above: Arginine biosynthesis - Bacillus sp. X1(2014)
KEGG pathway gst00220
Class: Metabolism > Amino acid metabolism

Modules complete in this genome:
* Ornithine biosynthesis, glutamate => ornithine (M00028)
* Arginine biosynthesis, ornithine => arginine (M00844)
